Reactions with no subsystem in Gardnerella vaginalis
Subsystem of 2702.471 (emmamglass/bacterialvaginosis_interactions), a genome-scale metabolic model of Gardnerella vaginalis. It holds 91 reactions and 36 genes.
Identifiers like mzi:HWN40_06070 are KEGG genes, often of other species, which seem to stand in for this genome's matching genes.

reaction | equation | compartment | EC | gene rule | PMID
rxn26310_c: Pled | 2 GTP <=> 2 PPi + 2 H+ + cdiGMP | cytosol | 2.7.7.65 | mzi:HWN40_06070 or lrs:PX52LOC_01515 or gba:J421_2715 or mbu:Mbur_1899 or dto:TOL2_C38020 or pcay:FRD00_28285 | -
rxn21936_c: Os03g0599800 protein | UDP-L-arabinofuranose <=> UDP-L-arabinose | cytosol | 5.4.99.30 | gva:HMPREF0424_1179 or agv:OJF2_40660 | -
rxn06522_c: Monocarboxylic acid amide amidohydrolase | Monocarboxylic acid amide + H2O <=> Carboxylic acid + NH3 | cytosol | 3.5.1.4 | lagg:B0E33_10030 | -
rxn02875_c: N-Acetylmuramoyl-Ala amidohydrolase | N-Acetylmuramoyl-Ala + H2O <=> N-Acetyl-D-muramoate + L-Alanine | cytosol | 3.5.1.28 | roc:HF520_02550 or lagl:BEN83_03485 | -
rxn30239_c: aminopeptidase (ala-his) | L-ala-L-his + H2O <=> L-Histidine + L-Alanine | cytosol | - | - | -
rxn30240_c: aminopeptidase (ala-leu) | L-ala-L-leu + H2O <=> L-Alanine + L-Leucine | cytosol | - | - | -
protein_rxn: Protein biosynthesis | 0.05 L-Tryptophan + 0.5 L-Alanine + 0.25 L-Arginine + 0.5 L-Asparagine + 0.5 L-Aspartate + 0.05 L-Cysteine + 0.25 L-Glutamine + 0.5 L-Glutamate + 0.5 Glycine + 0.05 L-Histidine + 0.5 L-Isoleucine + 0.5 L-Leucine + 0.5 L-Lysine + 0.25 L-Methionine + 0.5 L-Phenylalanine + 0.25 L-Proline + 0.5 L-Serine + 0.5 L-Threonine + 0.25 L-Tyrosine + 0.5 L-Valine + H2O + 20 ATP => Protein biosynthesis + 20 ADP + 20 Phosphate | cytosol | - | - | -
biomass_GmPos: Biomass Reaction | 0.4 Protein biosynthesis + 0.15 RNA transcription + 0.05 DNA replication + 0.05 Lipid + 0.2 Cell Wall polymer + 0.2 Cofactor Pool + 20 H2O + 20 ATP => Biomass + 20 ADP + 20 Phosphate | cytosol | - | - | -
rxn30241_c: aminopeptidase (ala-gln) | L-ala-L-gln + H2O <=> L-Alanine + L-Glutamine | cytosol | - | - | -
rxn30247_c: aminopeptidase (met-ala) | L-met-L-ala + H2O <=> L-Alanine + L-Methionine | cytosol | - | - | -
rxn31383_c: L Glutamate Ferredoxin Oxidoreductase Transaminating | 10 2-Oxoglutarate + 10 L-Glutamine + 20 H+ + 7 Reducedferredoxin <=> 20 L-Glutamate + 7 Oxidizedferredoxin | cytosol | - | - | -
rxn33990_c: Lumped Ornithine Synthesis | H2O + ATP + NADPH + Acetyl-CoA + 2 L-Glutamate => NADP + ADP + Phosphate + CoA + 2-Oxoglutarate + Acetate + 2,5-Diaminopentanoate | cytosol | 1.2.1.38, 2.3.1.11, 2.6.1.11 | - | -
rxn33241_c: O3-Acetyl-L-serine acetate-lyase (adding hydrogen sulfide) | H2S2O3 + O-Acetyl-L-serine + trdrd <=> Sulfite + L-Cysteine + Acetate + H+ + trdox | cytosol | 2.5.1.47, 2.5.1.49 | pfla:Pflav_073950 or gva:HMPREF0424_0640 | -
rxn05256_c: Amp,Sulfite:Thioredoxin-Disulfide Oxidoreductase(Adenosine-5'-Phosphosulfate-Forming) | APS + trdrd <=> AMP + H+ + Sulfite + trdox | cytosol | 1.8.4.10 | - | -
rxn31408_c: Hydrogen Sulfide Nadp Oxidoreductase | 3 H2O + NADP + H2S <=> NADPH + 5 H+ + Sulfite | cytosol | - | - | -
rxn10089_c: biotin synthase (ala-L producing) | L-Cysteine + Dethiobiotin => L-Alanine + 2 H+ + BIOT | cytosol | - | - | -
cofactor_rxn: Cofactor Pool | 0.005 Mn2+ + 0.005 Na+ + 0.005 Ca2+ + 0.005 Fe2+ + 0.005 K+ + 0.005 BIOT + 0.005 PAN + 0.005 Pyridoxol + 0.005 Folate + 0.005 Nicotinamide + 0.005 ABEE + 0.005 Riboflavin + 0.005 Thiamin + 0.005 Co2+ + 0.005 Mg + 0.005 Cl- + 0.005 Acetyl-CoA + 0.0005 CoA + 0.0005 FAD + 0.005 NAD + 0.005 NADH + 0.005 NADP + 0.005 NADPH + 0.005 ATP + 0.005 ADP + 0.5 Phosphate + 0.005 PPi + 0.005 GTP + 0.005 GDP => Cofactor Pool | cytosol | - | - | -
rxn34572_c: ornithine carbamoyltransferase | 2,5-Diaminopentanoate + Carbamoylphosphate => Citrulline + Phosphate + H+ | cytosol | 2.1.3.3 | - | -
rxn11987_c: Hydrogen-sulfide:ferredoxin oxidoreductase | 3 H2O + Selenide + 6 Oxidizedferredoxin <=> 7 H+ + Selenite + 6 Reducedferredoxin | cytosol | 1.8.7.1 | - | -
rxn06418_c: Hydrogen selenide:NADP+ oxidoreductase | 3 H2O + 3 NADPH + Selenide <=> 3 NADP + 10 H+ + Selenite | cytosol | 1.8.1.2 | - | -
rxn32425_c: Cyanoglycoside glucohydrolase | Cyanoglycoside + H2O <=> Cyanohydrin + D-Glucose | cytosol | 3.2.1.21 | now:GBF35_11770 | -
rxn29965_c: B-Galactosidase | D-Glucose + Galactose => LACT + H2O | cytosol | 3.2.1.108, 3.2.1.23 | stv:V470_03170 or bbf:BBB_0459 | -
rxn03372_c: ATP:adenylylsulfate 3'-phosphotransferase | Adenylylselenate + ATP <=> 3'-Phosphoadenylylselenate + ADP + H+ | cytosol | 2.7.1.25 | abq:ABAZ39_06030 or pcay:FRD00_13355 or rpe:RPE_1761 or azt:TSH58p_03810 | -
rxn31476_c: R05617_c | 14 Farnesylfarnesylgeraniol + 37 1-4-Dihydroxy-2-naphthoate <=> 47 2dmmq7 + 27 CO2 + 14 PPi + 135 H+ | cytosol | - | gva:HMPREF0424_0615 | -
rxn16221_c: CTP:tRNA cytidylyltransferase | tRNA with a 3' cytidine + CTP <=> tRNA with a 3' CC + PPi + H+ | cytosol | 2.7.7.72 | pwo:UX70_C0001G1001 | -
rxn16223_c: ATP:tRNA adenylyltransferase | tRNA with a 3' CC + ATP <=> tRNA with a 3' CCA end + PPi + H+ | cytosol | 2.7.7.72 | pwo:UX70_C0001G1001 | -
rxn15882_c: ATP:N-acetyl-D-glucosamine 1-phosphotransferase | N-Acetyl-beta-D-glucosamine + ATP <=> 2-acetamido-2-deoxy-1-O-phosphonato-alpha-D-glucopyranose + ADP + H+ | cytosol | 2.7.1.162 | mro:MROS_1678 | -
rxn15880_c: ATP:N-acetyl-D-hexosamine 1-phosphotransferase | N-Acetyl-D-hexosamine + ATP <=> 2-acetamido-2-deoxy-1-O-phosphonato-alpha-D-glucopyranose + ADP + H+ | cytosol | 2.7.1.162 | bbf:BBB_0978 | -
rxn34708_c: biotin carboxylase | ATP + H2CO3 + Holo-[carboxylase] <=> Carboxybiotin-carboxyl-carrier protein + ADP + Phosphate + H+ | cytosol | 6.3.4.14 | gva:HMPREF0424_1199 | -
rxn06485_c: tRNA-guanine:queuine tRNA-ribosyltransferase | Base Q + tRNA guanine <=> tRNA queuine + Guanine | cytosol | 2.4.2.29 | gvh:HMPREF9231_0066 | -
rxn33497_c: Fructokinase | ATP + D-Fructose <=> ADP + H+ + D-fructose-6-phosphate | cytosol | 2.7.1.1, 2.7.1.4 | gvh:HMPREF9231_0350 | -
rxn03264_c: Atp:L-Selenomethione S-Adenosyltransferase | H2O + ATP + Selenomethionine <=> Se-Adenosylselenomethionine + Phosphate + PPi + H+ | cytosol | 2.5.1.6 | gvg:HMPREF0421_20762 | -
rxn34626_c: (S)-2-Acetolactate pyruvate-lyase (carboxylating) | 2-Hydroxyethyl-ThPP + Pyruvate <=> (2S)-2-hydroxy-2-methyl-3-oxobutanoate + TPP | cytosol | 2.2.1.6 | gvg:HMPREF0421_20896 | -
rxn31792_c: (S)-2-Aceto-2-hydroxybutanoate pyruvate-lyase (carboxylating) | 2-Oxobutyrate + 2-Hydroxyethyl-ThPP <=> 2-Aceto-2-hydroxybutanoate + TPP | cytosol | 2.2.1.6 | gvg:HMPREF0421_20896 | -
rxn33391_c: 2-Acetolactate pyruvate-lyase (carboxylating) | Pyruvate + 2-Hydroxyethyl-ThPP <=> TPP + ALCTT | cytosol | 2.2.1.6 | gvg:HMPREF0421_20896 | -
rxn31228_c: Alpha-Amylase, Amy3, Putative / 1,4-Alpha-D-Glucan Glucanohydrolase, Putative | Starch <=> Dextrin | cytosol | 3.2.1.1 | gva:HMPREF0424_0609 or gva:HMPREF0424_1294 | -
rxn32605_c: dTDPglucose 4-epimerase | dTDPglucose <=> dTDP-galactose | cytosol | 5.1.3.2 | gvg:HMPREF0421_21174 | -
rxn09111_c: Phosphatidylglycerol synthase (n-C16:0) | CDP-1,2-dihexadecanoylglycerol + Glycerol-3-phosphate <=> Phosphatidylglycerophosphate dihexadecanoyl + CMP | cytosol | 2.7.8.5 | - | -
lipid_rxn: Lipid composition | 0.005 Diglucosyl-1,2 dipalmitoylglycerol + 0.005 Diglucosyl-1,2 dimyristoylglycerol + 0.005 Monoglucosyl-1,2 dimyristoylglycerol + 0.005 Phosphatidylglycerophosphate ditetradecanoyl + 0.005 Phosphatidylglycerophosphate dihexadecanoyl + 0.005 Phosphatidylglycerol dioctadecanoyl + 0.005 Monoglucosyl-1,2 dipalmitoylglycerol => Lipid | cytosol | - | - | -
rxn08295_c: diacylglycerol kinase (n-C14:0) | 1,2-Diacyl-sn-glycerol ditetradecanoyl + ATP <=> 1,2-ditetradecanoyl-sn-glycerol 3-phosphate + ADP | cytosol | 2.7.1.107 | - | -
rxn08200_c: CDP-Diacylglycerol pyrophostatase (n-C14:0) | CDP-1,2-ditetradecanoylglycerol + H2O <=> CMP + H+ + 1,2-ditetradecanoyl-sn-glycerol 3-phosphate | cytosol | 3.6.1.26 | - | -
rxn08084_c: 1-tetradecanoyl-sn-glycerol 3-phosphate O-acyltransferase (n-C14:0) | 1-tetradecanoyl-sn-glycerol 3-phosphate + H+ + Myristoyl-ACP <=> 1,2-ditetradecanoyl-sn-glycerol 3-phosphate + ACP | cytosol | 2.3.1.51 | - | -
rxn08547_c: glycerol-3-phosphate acyltransferase (C14:0) | Glycerol-3-phosphate + Myristoyl-ACP <=> 1-tetradecanoyl-sn-glycerol 3-phosphate + ACP | cytosol | 2.3.1.15 | - | -
rxn09109_c: Phosphatidylglycerol synthase (n-C14:0) | CDP-1,2-ditetradecanoylglycerol + Glycerol-3-phosphate <=> Phosphatidylglycerophosphate ditetradecanoyl + CMP | cytosol | 2.7.8.5 | - | -
rxn39069_c: Decaprenyl diphosphate synthase | 7 Isopentenyldiphosphate + Farnesyldiphosphate <=> (E,E,E,E,E,E,E,Z,Z) Decaprenyl diphosphate + 7 PPi + 7 H+ | cytosol | - | - | -
rxn30323_c: undecaprenyl-diphosphate synthase | (E,E,E,E,E,E,E,Z,Z) Decaprenyl diphosphate + Isopentenyldiphosphate <=> PPi + H+ + Bactoprenyl diphosphate | cytosol | - | - | -
rxn09532_c: acyl carrier protein synthase, mitochondrial | H2O + CoA => Adenosine 3-5-bisphosphate + 2 H+ + Phosphopantetheine | cytosol | - | - | -
rxn32810_c: 3'(2'),5'-BISPHOSPHATE-NUCLEOTIDASE-RXN | Adenosine 3-5-bisphosphate + H2O => Phosphate + AMP | cytosol | 3.1.3.7 | gvg:HMPREF0421_20492 or kst:KSMBR1_2007 or dal:Dalk_2742 | -
rxn10280_c: palmitoyl-UDP-glucosyltransferase (monoglucosyl) | 1,2-Diacyl-sn-glycerol dihexadecanoyl + UDP-glucose <=> Monoglucosyl-1,2 dipalmitoylglycerol + UDP | cytosol | - | - | -
rxn10271_c: palmitoyl-UDP-glucosyltransferase (diglucosyl) | UDP-glucose + Monoglucosyl-1,2 dipalmitoylglycerol <=> UDP + Diglucosyl-1,2 dipalmitoylglycerol | cytosol | - | - | -
dna_rxn: DNA replication | TTP + dATP + 0.5 dCTP + 0.5 dGTP + 4 ATP + H2O => DNA replication + 4 ADP + 4 Phosphate + PPi | cytosol | - | - | -
peptidoglycan_rxn: Peptidoglycan synthesis | Undecaprenyl-diphospho-N-acetylmuramoyl-(N-acetylglucosamine)-L-alanyl-gamma-D-glutamyl-L-lysyl-D-alanyl-D-alanine + Undecaprenyl-diphospho-N-acetylmuramoyl--N-acetylglucosamine-L-ala-D-glu-meso-2-6-diaminopimeloyl-D-ala-D-ala + 4 ATP + H2O => generic peptidoglycan (mass) + Bactoprenyl diphosphate + 0.5 D-Alanine + 4 ADP + 4 Phosphate | cytosol | - | - | -
rxn09359_c: UDP-N-acetylmuramoyl-L-alanyl-D-gamma-glutamyl-meso-2,6-diaminopimelate-D-alanine L,D-carboxypeptidase | UDP-N-acetylmuramoyl-L-alanyl-D-gamma-glutamyl-meso-2,6-diaminopimelate-D-alanine + H2O <=> D-Alanine + UDP-N-acetylmuramoyl-L-alanyl-D-gamma-glutamyl-meso-2-6-diaminopimelate | cytosol | - | - | -
rxn09358_c: UDP-N-acetylmuramate:L-alanyl-gamma-D-glutamyl-meso-diaminopimelate ligase | L-alanine-D-glutamate-meso-2,6-diaminoheptanedioate + ATP + UDP-MurNAc <=> ADP + Phosphate + H+ + UDP-N-acetylmuramoyl-L-alanyl-D-gamma-glutamyl-meso-2-6-diaminopimelate | cytosol | - | - | -
GmPos_cellwall: Gram positive cell wall biosynthesis | 0.05 Teichoic acid + 1.5 generic peptidoglycan (mass) => Cell Wall polymer | cytosol | - | - | -
rxn31437_c: Nicotinate Nucleotide Pyrophosphate Phosphoribosyltransferase Carboxylating | 3 Quinolinate + H+ + 5 PRPP => 6 PPi + 13 CO + 3 Nicotinate ribonucleotide | cytosol | - | - | -
rxn34879_c: diacylglycerol kinase (n-C16:0) | ATP + 1,2-Diacyl-sn-glycerol dihexadecanoyl <=> 1,2-dihexadecanoyl-sn-glycerol 3-phosphate + ADP | cytosol | 2.7.1.107 | - | -
rxn08202_c: CDP-Diacylglycerol pyrophostatase (n-C16:0) | CDP-1,2-dihexadecanoylglycerol + H2O <=> CMP + H+ + 1,2-dihexadecanoyl-sn-glycerol 3-phosphate | cytosol | 3.6.1.26 | - | -
rxn10211_c: palmitoyl-1-acylglycerol-3-phosphate O-acyltransferase | 1-hexadecanoyl-sn-glycerol 3-phosphate + Palmitoyl-CoA <=> CoA + 1,2-dihexadecanoyl-sn-glycerol 3-phosphate | cytosol | 2.3.1.51 | - | -
rxn05028_c: (E)-Octaprenyl-Diphosphate:Isopentenyl-Diphosphate Octaprenyltranstransferase | Isopentenyldiphosphate + Farnesylfarnesylgeraniol => Solanesyl diphosphate + PPi + H+ | cytosol | 2.5.1.-, 2.5.1.84, 2.5.1.85 | - | -
rxn38904_c: OPPSYN-RXN | Solanesyl diphosphate + Isopentenyldiphosphate => (2E,6E,10E,14E,18E,22E,26E,30E,34E)-3,7,11,15,19,23,27,31,35,39-decamethyltetraconta-2,6,10,14,18,22,26,30,34,38-decaen-1-yl diphosphate + PPi + H+ | cytosol | 2.5.1.- | - | -
rxn30322_c: undecaprenyl-diphosphate synthase | Isopentenyldiphosphate + (2E,6E,10E,14E,18E,22E,26E,30E,34E)-3,7,11,15,19,23,27,31,35,39-decamethyltetraconta-2,6,10,14,18,22,26,30,34,38-decaen-1-yl diphosphate => PPi + H+ + Bactoprenyl diphosphate | cytosol | - | - | -
rxn28460_c: Protoporphyrinogen oxidase | 3 O2 + 6 H+ + ProtoporphyrinogenIX <=> 6 H2O + Protoporphyrin | cytosol | 1.3.3.4 | - | -
rxn13893_c: protoporphyrinogen oxidase anaerobic | ProtoporphyrinogenIX <=> 6 H+ + Protoporphyrin | cytosol | - | - | -
rxn08073_c: N-Acetyl-D-glucosamine(anhydrous)N-Acetylmuramyl-tripeptide amidase | N-Acetyl-D-glucosamine(anhydrous)N-Acetylmuramyl-tripeptide + H2O <=> N-Acetyl-D-glucosamine(anhydrous)N-Acetylmuramic acid + L-alanine-D-glutamate-meso-2,6-diaminoheptanedioate | cytosol | - | - | -
rxn08080_c: N-Acetyl-D-glucosamine(anhydrous)N-Acetylmuramyl beta -1,4-N-acetylglucosaminidase | H2O + N-Acetyl-D-glucosamine(anhydrous)N-Acetylmuramic acid <=> 1,6-anhydrous-N-Acetylmuramate + N-Acetyl-D-glucosamine | cytosol | - | - | -
rxn08136_c: 1,6-anhydrous-N-Acetylmuramate kinase | 1,6-anhydrous-N-Acetylmuramate + H2O + ATP <=> ADP + H+ + MurNAc 6-phosphate | cytosol | - | - | -
rxn09360_c: UDP-N-acetylmuramate:L-alanyl-gamma-D-glutamyl-meso-diaminopimelate-D-alanine ligase | L-alanine-D-glutamate-meso-2,6-diaminoheptanedioate-D-alanine + ATP + UDP-MurNAc <=> UDP-N-acetylmuramoyl-L-alanyl-D-gamma-glutamyl-meso-2,6-diaminopimelate-D-alanine + ADP + Phosphate + H+ | cytosol | - | - | -
teichoicacid_rxn: Teichoic acid biosynthesis | CDPglycerol + N-Acetyl-beta-D-mannosaminyl-1,4-N-acetyl-D- glucosaminyldiphosphoundecaprenol => CMP + Teichoic acid | cytosol | - | - | -
rxn01347_c: UTP:Sedoheptulose 7-phosphate 1-phosphotransferase | UTP + Sedoheptulose7-phosphate <=> UDP + H+ + Sedoheptulose 1,7-bisphosphate | cytosol | 2.7.1.11 | - | -
rxn01346_c: CTP:Sedoheptulose 7-phosphate 1-phosphotransferase | CTP + Sedoheptulose7-phosphate <=> H+ + CDP + Sedoheptulose 1,7-bisphosphate | cytosol | 2.7.1.11 | - | -
rxn18910_c: Sodium Pump | 3 Na+ [extracellular] + H2O [extracellular] + ATP [cytosol] + 2 K+ [extracellular] <=> ADP [cytosol] + Phosphate [cytosol] + H+ [cytosol] + 2 K+ [cytosol] + 3 Na+ [cytosol] | several | 3.6.3.9, 7.2.2.l | - | -
rxn35670_c: Utp-Monosaccharide-1-Phosphate Uridylyltransferase | UTP + N-Acetyl-D-glucosamine1-phosphate <=> PPi + UDP-N-acetyl-D-mannosamine | cytosol | 2.7.7.64 | - | -
rxn10281_c: myristoyl-UDP-glucosyltransferase (monoglucosyl) | UDP-glucose + 1,2-Diacyl-sn-glycerol ditetradecanoyl <=> UDP + Monoglucosyl-1,2 dimyristoylglycerol | cytosol | - | - | -
rxn10272_c: myristoyl-UDP-glucosyltransferase (diglucosyl) | UDP-glucose + Monoglucosyl-1,2 dimyristoylglycerol <=> UDP + Diglucosyl-1,2 dimyristoylglycerol | cytosol | - | - | -
rxn08133_c: aminopeptidase (pro-gly) | L-Prolinylglycine + H2O => Glycine + 2 H+ + L-Proline | cytosol | 3.4.11.2 | - | -
rxn00339_c: L-Aspartate:ammonia ligase (ADP-forming) | ATP + NH3 + L-Aspartate => L-Asparagine + ADP + Phosphate + H+ | cytosol | 6.3.1.4 | - | -
rna_rxn: RNA transcription | 0.5 CTP + 0.5 UTP + 2 ATP + 0.5 GTP + H2O => RNA transcription + 2 ADP + 2 Phosphate + PPi | cytosol | - | - | -
rxn09471_c: Fatty acid oxidation (double bond on odd num. carbon), peroxisomal | 6 H2O + 6 NAD + 5 O2 + 6 CoA + Tetradecenoyl-CoA <=> 6 NADH + 7 Acetyl-CoA + 5 H2O2 + 7 H+ | cytosol | - | - | -
rxn09463_c: fatty acid oxidation (tetradecansoyl-CoA), peroxisomal | 3 H2O + 3 NAD + 3 O2 + 3 CoA + Lignoceroyl-CoA <=> 3 NADH + 3 Acetyl-CoA + 3 H2O2 + 3 H+ + strcoa | cytosol | - | - | -
rxn10213_c: stearoyl-1-acylglycerol-3-phosphate O-acyltransferase | strcoa + 1-octadecanoyl-sn-glycerol 3-phosphate + H+ <=> 1,2-dioctadecanoyl-sn-glycerol 3-phosphate + CoA | cytosol | 2.3.1.51 | - | -
rxn08224_c: cardiolipin hydrolase (periplasm, n-C18:0) | cardiolipin tetraoctadecanoyl + H2O <=> 1,2-dioctadecanoyl-sn-glycerol 3-phosphate + Phosphatidylglycerol dioctadecanoyl | cytosol | - | - | -
rxn08231_c: cardiolipin synthase (periplasmic, n-C18:0) | 2 Phosphatidylglycerol dioctadecanoyl <=> cardiolipin tetraoctadecanoyl + Glycerol | cytosol | - | - | -
rxn12854_c: 5',5'''-P-1,P-4-tetraphosphate phosphorylase | ADP + GTP + H+ <=> H2O + Phosphate + AppppA | cytosol | - | - | -
rxn09446_c: fatty-acid--CoA ligase (n-C24:0), peroxisomal | ATP + CoA + tetracosanoate => Lignoceroyl-CoA + PPi + AMP + H+ | cytosol | - | - | -
rxn00590_c: Benzoate,NADH:oxygen oxidoreductase (1,2-hydroxylating, | Benzoate + NADH + O2 => NAD + CO2 + Catechol | cytosol | 1.14.12.10 | - | -
rxn15721_c: R08125 | H2O + Fructoselysine 6-phosphate <=> L-Lysine + 6-O-phosphonato-alpha-D-glucopyranose | cytosol | 3.5.-.- | - | -
rxn35355_c: Glucose 6-Phosphate Dehydrogenase (G6P-A) | NADP + 6-O-phosphonato-alpha-D-glucopyranose <=> NADPH + H+ + 6-phospho-D-glucono-1-5-lactone | cytosol | 1.1.1.49 | gva:HMPREF0424_0185 | -
rxn10202_c: Glycerol-3-Phosphate: Acyl-Coa Acyltransferase (16:0) | H+ + Glycerol-3-phosphate + Palmitoyl-CoA <=> CoA + 1-hexadecanoyl-sn-glycerol 3-phosphate | cytosol | 2.3.1.15 | - | -
rxn41785_c | NAD + 2 Formate + 2 Oxidized-ferredoxins <=> NADH + 2 CO2 + H+ + 2 Reduced-ferredoxins | cytosol | 1.17.1.11 | - | -
rxn41598_c | 40 H2O + 40 ATP + N2 + 12 Reduced-ferredoxins <=> 40 ADP + 40 Phosphate + 2 NH3 + 26 H+ + 3 H2 + 12 Oxidized-ferredoxins | cytosol | 1.18.6.2 | - | -